One subsystem of EcuniculiEC3 (maureencarey/paradigm), a genome-scale metabolic model of an organism or community that the file does not name: 14 reactions and 12 genes.
The model file names no subsystems; reactions are grouped by the subsystem or pathway that their identifiers have in BiGG, VMH, KEGG or MetaCyc, so a group may be only a fragment of its pathway.

- Dihydroxyacetone phosphate -> Glyceraldehyde 3-phosphate in the cytosol. Triose-phosphate isomerase (EC 5.3.1.1), encoded by AEWR_050260-t26_1-p1 or AEWR_110170-t26_1-p1.
- Glyceraldehyde 3-phosphate + NAD+ + Phosphate -> 3-Phospho-D-glyceroyl phosphate + H+ + NADH in the cytosol. Glyceraldehyde-3-phosphate dehydrogenase (EC 1.2.1.12, 1.2.1.59), encoded by AEWR_070750-t26_1-p1.
- 3-Phospho-D-glyceroyl phosphate -> 2 3 Disphospho D glycerate + H+ in the cytosol. Diphosphoglyceromutase (EC 5.4.2.4), encoded by AEWR_100980-t26_1-p1.
- Beta D glucose 6 phosphate -> D-Fructose 6-phosphate in the cytosol. Glucose 6 phosphate isomerase (EC 5.3.1.9), encoded by AEWR_050630-t26_1-p1.
- ATP + D-Fructose 6-phosphate -> ADP + D-Fructose 1,6-bisphosphate + H+ in the cytosol. Phosphofructokinase (EC 2.7.1.11), encoded by (AEWR_030620-t26_1-p1 and AEWR_030620-t26_1-p1) or AEWR_030620-t26_1-p1.
- D-Glycerate 2-phosphate -> H2O + Phosphoenolpyruvate in the cytosol. Enolase (EC 4.2.1.11), encoded by AEWR_101630-t26_1-p1.
- ADP + H+ + Phosphoenolpyruvate -> ATP + Pyruvate in the cytosol. Pyruvate kinase (EC 2.7.1.40), encoded by AEWR_090650-t26_1-p1.
- CoA + NAD+ + Pyruvate -> Acetyl-CoA + CO2 + NADH in the cytosol. Pyruvate dehydrogenase (EC 1.2.4.1, 1.8.1.4, 1.2.1.51, 2.3.1.12), encoded by (AEWR_041110-t26_1-p1 and AEWR_091070-t26_1-p1) or AEWR_041110-t26_1-p1.
- D-Glycerate 2-phosphate -> 3-Phospho-D-glycerate in the cytosol. Phosphoglycerate mutase (EC 5.4.2.11, 5.4.2.12, 5.4.2.1), encoded by AEWR_100980-t26_1-p1.
- 3-Phospho-D-glycerate + ATP -> 3-Phospho-D-glyceroyl phosphate + ADP in the cytosol. Phosphoglycerate kinase (EC 2.7.2.3), encoded by AEWR_050260-t26_1-p1.
- Ethanol + NADP+ -> Acetaldehyde + H+ + NADPH in the cytosol. Alcohol dehydrogenase (ethanol, NADP) (EC 1.1.1.71, 1.1.1.2), encoded by AEWR_010810-t26_1-p1.
- D-Glucose 1-phosphate -> Alpha-D-glucose 6 phosphate in the cytosol. Phosphoglucomutase (EC 5.4.2.2, 5.4.2.5), encoded by AEWR_030270-t26_1-p1.
- D-Glucose 6-phosphate -> D-Fructose 6-phosphate in the cytosol. Glucose-6-phosphate isomerase (EC 5.3.1.9), encoded by AEWR_050630-t26_1-p1.
- Beta D glucose 6 phosphate -> Beta-D-Fructose 6-phosphate in the cytosol. Glucose-6-phosphate isomerase (g6p-B) (EC 5.3.1.9), encoded by AEWR_050630-t26_1-p1.

Subsystem: Glycolysis / Gluconeogenesis